# Biosynthesis of secondary metabolites - Variovorax sp. PAMC28562 (part 3 of 3)
KEGG pathway vax01110
Organism: Variovorax sp. PAMC28562 (Prokaryotes > Bacteria > Betaproteobacteria > Variovorax)
Derived from the reference map by orthology, which does not show that the pathway is active here.

Further reactions:
- ADP <=> ATP. ATP + NDP <=> ADP + Nucleoside triphosphate (R00331, EC 2.7.4.6). Catalysed by nucleoside-diphosphate kinase: ndk (H7F36_20215).
- L-Glutamate 5-semialdehyde <=> L-Glutamyl 5-phosphate. L-Glutamate 5-semialdehyde + Orthophosphate + NADP+ <=> L-Glutamyl 5-phosphate + NADPH + H+ (R03313, EC 1.2.1.41). Catalysed by glutamate-5-semialdehyde dehydrogenase: H7F36_03870.
- N-Acetyl-L-glutamate 5-semialdehyde <=> N-Acetyl-L-glutamate 5-phosphate. N-Acetyl-L-glutamate 5-semialdehyde + Orthophosphate + NADP+ <=> N-Acetyl-L-glutamate 5-phosphate + NADPH + H+ (R03443, EC 1.2.1.38). Catalysed by N-acetyl-gamma-glutamyl-phosphate reductase: argC (H7F36_05020).
- S-Adenosylmethioninamine + Putrescine <=> Spermidine. S-Adenosylmethioninamine + Putrescine <=> 5'-Methylthioadenosine + Spermidine (R01920, EC 2.5.1.16). Catalysed by spermidine synthase: H7F36_05395.
- sn-Glycerol 3-phosphate <=> Glycerone phosphate. sn-Glycerol 3-phosphate + NAD+ <=> Glycerone phosphate + NADH + H+ (R00842, EC 1.1.1.94). Catalysed by glycerol-3-phosphate dehydrogenase (NAD(P)+): H7F36_10585.
- sn-Glycerol 3-phosphate <=> Glycerone phosphate. sn-Glycerol 3-phosphate + NADP+ <=> Glycerone phosphate + NADPH + H+ (R00844, EC 1.1.1.94). Catalysed by glycerol-3-phosphate dehydrogenase (NAD(P)+): H7F36_10585.
- sn-Glycerol 3-phosphate <=> Glycerone phosphate. sn-Glycerol 3-phosphate + FAD <=> Glycerone phosphate + FADH2 (R00848, EC 1.1.5.3). Catalysed by glycerol-3-phosphate dehydrogenase: glpD (H7F36_14430).
- sn-Glycerol 3-phosphate <=> 1-Acyl-sn-glycerol 3-phosphate. Acyl phosphate + sn-Glycerol 3-phosphate <=> 1-Acyl-sn-glycerol 3-phosphate + Orthophosphate (R12241, EC 2.3.1.275). Catalysed by acyl phosphate:glycerol-3-phosphate acyltransferase: plsY (H7F36_11610).
- D-Ribulose 5-phosphate <=> D-Xylulose 5-phosphate (R01529, EC 5.1.3.1). Catalysed by ribulose-phosphate 3-epimerase: rpe (H7F36_03370).
- 2-Polyprenyl-6-methoxy-1,4-benzoquinone <=> 2-Polyprenyl-3-methyl-6-methoxy-1,4-benzoquinone. 2-Polyprenyl-6-methoxy-1,4-benzoquinone + S-Adenosyl-L-methionine <=> 2-Polyprenyl-3-methyl-6-methoxy-1,4-benzoquinone + S-Adenosyl-L-homocysteine (R08774). Catalysed by demethylmenaquinone methyltransferase / 2-methoxy-6-polyprenyl-1,4-benzoquinol methylase: ubiE.
- 2-Polyprenyl-3-methyl-6-methoxy-1,4-benzoquinone <=> 2-Polyprenyl-3-methyl-5-hydroxy-6-methoxy-1,4-benzoquinone. 2-Polyprenyl-3-methyl-6-methoxy-1,4-benzoquinone + Reduced acceptor + Oxygen <=> 2-Polyprenyl-3-methyl-5-hydroxy-6-methoxy-1,4-benzoquinone + Acceptor + H2O (R08775, EC 1.14.13.-). Catalysed by 3-demethoxyubiquinol 3-hydroxylase: coq7.
- D-Fructose 6-phosphate <=> D-Fructose 1,6-bisphosphate. ATP + D-Fructose 6-phosphate <=> ADP + D-Fructose 1,6-bisphosphate (R00756, EC 2.7.1.11). Catalysed by ATP-dependent phosphofructokinase / diphosphate-dependent phosphofructokinase: H7F36_03805.
- D-Fructose 1,6-bisphosphate <=> Glycerone phosphate + D-Glyceraldehyde 3-phosphate (R01068, EC 4.1.2.13). Catalysed by fructose-bisphosphate aldolase, class I: H7F36_04590.
- D-Glyceraldehyde 3-phosphate <=> Glycerone phosphate (R01015, EC 5.3.1.1). Catalysed by triosephosphate isomerase (TIM): H7F36_13690.
- D-Glyceraldehyde 3-phosphate <=> 3-Phospho-D-glyceroyl phosphate. D-Glyceraldehyde 3-phosphate + Orthophosphate + NAD+ <=> 3-Phospho-D-glyceroyl phosphate + NADH + H+ (R01061, EC 1.2.1.12). Catalysed by glyceraldehyde 3-phosphate dehydrogenase (phosphorylating): gap (H7F36_05325).
- D-Glyceraldehyde 3-phosphate + D-Fructose 6-phosphate <=> D-Erythrose 4-phosphate + D-Xylulose 5-phosphate. D-Fructose 6-phosphate + D-Glyceraldehyde 3-phosphate <=> D-Erythrose 4-phosphate + D-Xylulose 5-phosphate (R01067, EC 2.2.1.1). Catalysed by transketolase: H7F36_05330.
- D-Glyceraldehyde 3-phosphate + Sedoheptulose 7-phosphate <=> D-Xylulose 5-phosphate + D-Ribose 5-phosphate. Sedoheptulose 7-phosphate + D-Glyceraldehyde 3-phosphate <=> D-Ribose 5-phosphate + D-Xylulose 5-phosphate (R01641, EC 2.2.1.1). Catalysed by transketolase: H7F36_05330.
- D-Ribose 5-phosphate <=> 5-Phospho-alpha-D-ribose 1-diphosphate. ATP + D-Ribose 5-phosphate <=> AMP + 5-Phospho-alpha-D-ribose 1-diphosphate (R01049, EC 2.7.6.1). Catalysed by ribose-phosphate pyrophosphokinase: H7F36_01270.
- D-Ribose 5-phosphate <=> D-Ribulose 5-phosphate (R01056, EC 5.3.1.6). Catalysed by ribose 5-phosphate isomerase A: rpiA (H7F36_20370).
- D-Glyceraldehyde 3-phosphate + Sedoheptulose 7-phosphate <=> D-Erythrose 4-phosphate + D-Fructose 6-phosphate. Sedoheptulose 7-phosphate + D-Glyceraldehyde 3-phosphate <=> D-Erythrose 4-phosphate + D-Fructose 6-phosphate (R08575, EC 2.2.1.2). Catalysed by transaldolase: tal (H7F36_09745).
- D-Fructose 6-phosphate <=> D-Fructose 1,6-bisphosphate. D-Fructose 1,6-bisphosphate + H2O <=> D-Fructose 6-phosphate + Orthophosphate (R00762, EC 3.1.3.11). Catalysed by fructose-1,6-bisphosphatase I: H7F36_11560.
- D-Fructose 6-phosphate <=> D-Fructose 1,6-bisphosphate. Diphosphate + D-Fructose 6-phosphate <=> Orthophosphate + D-Fructose 1,6-bisphosphate (R00764, EC 2.7.1.90). Catalysed by ATP-dependent phosphofructokinase / diphosphate-dependent phosphofructokinase: H7F36_03805.
- L-2-Aminoadipate <=> 2-Oxoadipate. L-2-Aminoadipate + 2-Oxoglutarate <=> 2-Oxoadipate + L-Glutamate (R01939, EC 2.6.1.39). Catalysed by 2-aminoadipate transaminase: H7F36_02530, H7F36_18900.
- 2-Oxoadipate <=> Glutaryl-CoA. 2-Oxoadipate + CoA + NAD+ <=> Glutaryl-CoA + CO2 + NADH + H+ (R01933, EC 1.2.1.-). Catalysed by dihydrolipoyl dehydrogenase: lpdA; 2-oxoglutarate dehydrogenase E2 component (dihydrolipoamide succinyltransferase): odhB.
- Glutaryl-CoA <=> Crotonoyl-CoA. Glutaryl-CoA + Electron-transferring flavoprotein <=> Crotonoyl-CoA + Reduced electron-transferring flavoprotein + CO2 (R02488, EC 1.3.8.6). Catalysed by glutaryl-CoA dehydrogenase: H7F36_06065.
- Indole <=> L-Tryptophan. L-Serine + Indole <=> L-Tryptophan + H2O (R00674, EC 4.2.1.20). Catalysed by tryptophan synthase alpha chain: H7F36_21700; tryptophan synthase beta chain: trpB.
- S-Adenosyl-L-methionine <=> S-Adenosylmethioninamine. S-Adenosyl-L-methionine + H+ <=> S-Adenosylmethioninamine + CO2 (R00178, EC 4.1.1.50). Catalysed by S-adenosylmethionine decarboxylase: speD (H7F36_05335).
- L-Arginine <=> Urea + L-Ornithine. L-Arginine + H2O <=> L-Ornithine + Urea (R00551, EC 3.5.3.1). Catalysed by arginase: rocF (H7F36_07365).
- Urea-1-carboxylate <=> CO2. Urea-1-carboxylate + H2O <=> 2 CO2 + 2 Ammonia (R00005, EC 3.5.1.54). Catalysed by allophanate hydrolase: atzF (H7F36_06560).
- L-Arginine <=> Agmatine. L-Arginine <=> Agmatine + CO2 (R00566, EC 4.1.1.19). Catalysed by arginine decarboxylase: H7F36_18040.
- Propanoyl-CoA <=> (S)-Methylmalonyl-CoA. ATP + Propanoyl-CoA + HCO3- <=> ADP + Orthophosphate + (S)-Methylmalonyl-CoA (R01859, EC 6.4.1.3). Catalysed by propionyl-CoA carboxylase alpha subunit: accC (H7F36_20460); propionyl-CoA carboxylase beta subunit: H7F36_20465; acetyl-CoA/propionyl-CoA/long-chain acyl-CoA carboxylase, biotin carboxylase, biotin carboxyl carrier protein: H7F36_13180.
- Prephenate <=> 3-(4-Hydroxyphenyl)pyruvate. Prephenate + NAD+ <=> 3-(4-Hydroxyphenyl)pyruvate + CO2 + NADH + H+ (R01728, EC 1.3.1.12). Catalysed by prephenate dehydrogenase: H7F36_12175.
- Isocitrate <=> 2-Oxoglutarate. Isocitrate + NAD+ <=> 2-Oxoglutarate + CO2 + NADH + H+ (R00709, EC 1.1.1.41). Catalysed by isocitrate dehydrogenase (NAD+): H7F36_10615.
- Isocitrate <=> Oxalosuccinate. Isocitrate + NADP+ <=> Oxalosuccinate + NADPH + H+ (R01899, EC 1.1.1.42). Catalysed by isocitrate dehydrogenase: H7F36_11960.
- Oxalosuccinate <=> 2-Oxoglutarate. Oxalosuccinate <=> 2-Oxoglutarate + CO2 (R00268, EC 1.1.1.42). Catalysed by isocitrate dehydrogenase: H7F36_11960.
- (S)-Malate <=> Fumarate. (S)-Malate <=> Fumarate + H2O (R01082, EC 4.2.1.2). Catalysed by fumarate hydratase, class I: H7F36_19125; fumarate hydratase, class II: fumC (H7F36_19115).
- D-Glucose 1-phosphate <=> alpha-D-Glucose 6-phosphate (R00959, EC 5.4.2.2). Catalysed by phosphoglucomutase: H7F36_16520.
- alpha-D-Glucose 6-phosphate <=> beta-D-Glucose 6-phosphate (R02739, EC 5.1.3.15, 5.3.1.9). Catalysed by glucose-6-phosphate 1-epimerase: H7F36_10125; glucose-6-phosphate isomerase: pgi (H7F36_09750).
- beta-D-Glucose 6-phosphate <=> D-Glucono-1,5-lactone 6-phosphate. beta-D-Glucose 6-phosphate + NADP+ <=> D-Glucono-1,5-lactone 6-phosphate + NADPH + H+ (R02736, EC 1.1.1.363, 1.1.1.49). Catalysed by glucose-6-phosphate 1-dehydrogenase: zwf (H7F36_09715).
- D-Glucono-1,5-lactone 6-phosphate <=> 6-Phospho-D-gluconate. D-Glucono-1,5-lactone 6-phosphate + H2O <=> 6-Phospho-D-gluconate (R02035, EC 3.1.1.31). Catalysed by 6-phosphogluconolactonase: H7F36_12535.
- 6-Phospho-D-gluconate <=> D-Ribulose 5-phosphate. 6-Phospho-D-gluconate + NADP+ <=> D-Ribulose 5-phosphate + CO2 + NADPH + H+ (R01528, EC 1.1.1.44). Catalysed by 6-phosphogluconate dehydrogenase: gndA (H7F36_12445), gnd (H7F36_16685).
- 6-Phospho-D-gluconate <=> D-Ribulose 5-phosphate. 6-Phospho-D-gluconate + NAD+ <=> D-Ribulose 5-phosphate + CO2 + NADH + H+ (R10221, EC 1.1.1.343). Catalysed by 6-phosphogluconate dehydrogenase: gndA, gnd.
- beta-D-Glucose 6-phosphate <=> D-Glucono-1,5-lactone 6-phosphate. beta-D-Glucose 6-phosphate + NAD+ <=> D-Glucono-1,5-lactone 6-phosphate + NADH + H+ (R10907, EC 1.1.1.363). Catalysed by glucose-6-phosphate 1-dehydrogenase: zwf.
- alpha-D-Glucose 6-phosphate <=> beta-D-Fructose 6-phosphate (R02740, EC 5.3.1.9). Catalysed by glucose-6-phosphate isomerase: pgi.
- alpha-D-Glucose 6-phosphate <=> D-Fructose 6-phosphate (R13199, EC 5.3.1.9). Catalysed by glucose-6-phosphate isomerase: pgi.
- D-Glucose 1-phosphate <=> D-Glucose 6-phosphate (R08639, EC 5.4.2.2). Catalysed by phosphoglucomutase: H7F36_16520.
- D-Glucose 6-phosphate <=> D-Glucose. ATP + D-Glucose <=> ADP + D-Glucose 6-phosphate (R00299, EC 2.7.1.2). Catalysed by glucokinase: H7F36_09370.
- D-Glucono-1,5-lactone <=> D-Gluconic acid. D-Glucono-1,5-lactone + H2O <=> D-Gluconic acid (R01519, EC 3.1.1.17). Catalysed by gluconolactonase: H7F36_08520, H7F36_20700.
- D-Gluconic acid <=> 6-Phospho-D-gluconate. ATP + D-Gluconic acid <=> ADP + 6-Phospho-D-gluconate (R01737, EC 2.7.1.12). Catalysed by gluconokinase: H7F36_17720.
- D-Glucose 6-phosphate <=> D-Fructose 6-phosphate (R00771, EC 5.3.1.9). Catalysed by glucose-6-phosphate isomerase: pgi.
- 1D-myo-Inositol 3-phosphate <=> myo-Inositol. 1D-myo-Inositol 3-phosphate + H2O <=> myo-Inositol + Orthophosphate (R01187, EC 3.1.3.25). Catalysed by myo-inositol-1(or 4)-monophosphatase: H7F36_13530.
- Starch <=> D-Glucose 1-phosphate. Starch + Orthophosphate <=> Amylose + D-Glucose 1-phosphate (R02111, EC 2.4.1.1). Catalysed by glycogen phosphorylase: H7F36_03910; 4-alpha-glucanotransferase: H7F36_09870.
- Starch <=> Maltose + Dextrin. Starch <=> Dextrin + Maltose (R02112, EC 3.2.1.1). Catalysed by maltose alpha-D-glucosyltransferase / alpha-amylase: treS (H7F36_09855).
- Maltodextrin <=> Maltose. Maltodextrin + H2O <=> Maltose (R11262, EC 3.2.1.1). Catalysed by maltose alpha-D-glucosyltransferase / alpha-amylase: treS.
- alpha,alpha-Trehalose <=> D-Glucose. alpha,alpha-Trehalose + H2O <=> 2 D-Glucose (R00010, EC 3.2.1.28). Catalysed by alpha,alpha-trehalase: treF (H7F36_06075).
- L-Homoserine <=> O-Succinyl-L-homoserine. Succinyl-CoA + L-Homoserine <=> CoA + O-Succinyl-L-homoserine (R01777, EC 2.3.1.46). Catalysed by homoserine O-acetyltransferase/O-succinyltransferase: H7F36_05490, H7F36_14215, H7F36_19965.
- Succinate <=> Succinyl-CoA. ATP + Succinate + CoA <=> ADP + Orthophosphate + Succinyl-CoA (R00405, EC 6.2.1.5). Catalysed by succinyl-CoA synthetase alpha subunit: sucD (H7F36_05010); succinyl-CoA synthetase beta subunit: sucC (H7F36_05015).
- Succinate <=> Fumarate. Quinone + Succinate <=> Hydroquinone + Fumarate (R02164, EC 1.3.5.1). Catalysed by succinate dehydrogenase flavoprotein subunit: H7F36_21630; succinate dehydrogenase iron-sulfur subunit: H7F36_21635; succinate dehydrogenase cytochrome b subunit: sdhC (H7F36_21620); succinate dehydrogenase membrane anchor subunit: sdhD (H7F36_21625).
- L-Threonine <=> Glycine. L-Threonine <=> Glycine + Acetaldehyde (R00751, EC 4.1.2.48). Catalysed by threonine aldolase: ltaE (H7F36_03025).
- L-Threonine <=> 2-Oxobutanoate. L-Threonine <=> 2-Oxobutanoate + Ammonia (R00996, EC 4.3.1.19). Catalysed by threonine dehydratase: H7F36_02080, H7F36_02555, H7F36_06165, ilvA, H7F36_10805.
- Penicillin <=> 6-Aminopenicillanate. Penicillin + H2O <=> Carboxylate + 6-Aminopenicillanate (R02170, EC 3.5.1.11). Catalysed by penicillin G amidase: H7F36_16085.
- Penicillin <=> Penicilloic acid. Penicillin + H2O <=> Penicilloic acid (R06363, EC 3.5.2.6). Catalysed by beta-lactamase class A: bla (H7F36_06505).
- Fe-coproporphyrin III <=> Coproporphyrin III. Fe-coproporphyrin III + 2 H+ <=> Coproporphyrin III + Fe2+ (R11329, EC 4.99.1.9). Catalysed by protoporphyrin/coproporphyrin ferrochelatase: H7F36_19455.
- Aminofructose 6-phosphate <=> Iminoerythrose 4-phosphate. Aminofructose 6-phosphate + D-Ribose 5-phosphate <=> Iminoerythrose 4-phosphate + Sedoheptulose 7-phosphate (R06590, EC 2.2.1.1). Catalysed by transketolase: H7F36_05330.
- AMP <=> ADP. ATP + AMP <=> 2 ADP (R00127, EC 2.7.4.3). Catalysed by adenylate kinase: adk (H7F36_18580).
- IMP <=> 1-(5'-Phosphoribosyl)-5-formamido-4-imidazolecarboxamide. IMP + H2O <=> 1-(5'-Phosphoribosyl)-5-formamido-4-imidazolecarboxamide (R01127, EC 3.5.4.10). Catalysed by phosphoribosylaminoimidazolecarboxamide formyltransferase / IMP cyclohydrolase: purH (H7F36_01840).
- IMP <=> Xanthosine 5'-phosphate. IMP + NAD+ + H2O <=> Xanthosine 5'-phosphate + NADH + H+ (R01130, EC 1.1.1.205). Catalysed by IMP dehydrogenase: guaB (H7F36_17875).
- Xanthosine 5'-phosphate <=> Xanthosine. Xanthosine 5'-phosphate + H2O <=> Xanthosine + Orthophosphate (R02719, EC 3.1.3.5). Catalysed by 5'-nucleotidase: H7F36_09570; 5'/3'-nucleotidase: surE (H7F36_21120).
- Xanthosine <=> Xanthine. Xanthosine + Orthophosphate <=> Xanthine + alpha-D-Ribose 1-phosphate (R02297, EC 2.4.2.1). Catalysed by purine/pyrimidine-nucleoside phosphorylase: H7F36_11640.
- L-Asparagine <=> L-Aspartate. L-Asparagine + H2O <=> L-Aspartate + Ammonia (R00485, EC 3.5.1.1, 3.5.1.38). Catalysed by L-asparaginase: H7F36_18585; glutamin-(asparagin-)ase: H7F36_02390.
- Sulfate <=> Adenylyl sulfate. ATP + Sulfate <=> Diphosphate + Adenylyl sulfate (R00529, EC 2.7.7.4). Catalysed by sulfate adenylyltransferase subunit 1: H7F36_16175; sulfate adenylyltransferase subunit 2: cysD (H7F36_16180).
- N-Acetylornithine <=> L-Ornithine. N-Acetylornithine + H2O <=> Acetate + L-Ornithine (R00669, EC 3.5.1.16). Catalysed by acetylornithine deacetylase: argE (H7F36_02090), argE (H7F36_08300), H7F36_17480.
- Ethanol <=> Acetaldehyde. Ethanol + NADP+ <=> Acetaldehyde + NADPH + H+ (R00746, EC 1.1.1.2). Catalysed by alcohol dehydrogenase (NADP+): H7F36_11965.
- Ethanol <=> Acetaldehyde. Ethanol + NAD+ <=> Acetaldehyde + NADH + H+ (R00754, EC 1.1.1.1). Catalysed by S-(hydroxymethyl)glutathione dehydrogenase / alcohol dehydrogenase: H7F36_12470; alcohol dehydrogenase, propanol-preferring: adhP (H7F36_19270).
- 5-Phosphoribosylamine <=> 5-Phospho-alpha-D-ribose 1-diphosphate. 5-Phosphoribosylamine + Diphosphate + L-Glutamate <=> L-Glutamine + 5-Phospho-alpha-D-ribose 1-diphosphate + H2O (R01072, EC 2.4.2.14). Catalysed by amidophosphoribosyltransferase: purF (H7F36_11680).
- L-Leucine <=> 4-Methyl-2-oxopentanoate. L-Leucine + 2-Oxoglutarate <=> 4-Methyl-2-oxopentanoate + L-Glutamate (R01090, EC 2.6.1.42). Catalysed by branched-chain amino acid aminotransferase: H7F36_06495.
- Butanoyl-CoA <=> Crotonoyl-CoA. Butanoyl-CoA + FAD <=> FADH2 + Crotonoyl-CoA (R01175, EC 1.3.8.1, 1.3.8.7). Catalysed by butyryl-CoA dehydrogenase: H7F36_02315; acyl-CoA dehydrogenase: H7F36_07715, H7F36_11435, H7F36_18635, H7F36_19960.
- Phenyllactate <=> Phenylpyruvate. Phenyllactate + NAD+ <=> Phenylpyruvate + NADH + H+ (R01370, EC 1.1.1.237). Catalysed by hydroxycarboxylate dehydrogenase B: H7F36_08515.
- Phenyllactate <=> Phenylpyruvate. Phenyllactate + NADP+ <=> Phenylpyruvate + NADPH + H+ (R01371, EC 1.1.1.237). Catalysed by hydroxycarboxylate dehydrogenase B: H7F36_08515.
- alpha-D-Glucose <=> beta-D-Glucose (R01602, EC 5.1.3.3). Catalysed by aldose 1-epimerase: H7F36_07560.
- beta-D-Glucose <=> beta-D-Glucose 6-phosphate. ATP + beta-D-Glucose <=> ADP + beta-D-Glucose 6-phosphate (R01600, EC 2.7.1.2). Catalysed by glucokinase: H7F36_09370.
- Apo-[acyl-carrier protein] <=> Acyl-carrier protein. CoA + Apo-[acyl-carrier protein] <=> Adenosine 3',5'-bisphosphate + Acyl-carrier protein (R01625, EC 2.7.8.7). Catalysed by holo-[acyl-carrier protein] synthase: H7F36_21740.
- alpha-D-Glucose <=> alpha-D-Glucose 6-phosphate. ATP + alpha-D-Glucose <=> ADP + alpha-D-Glucose 6-phosphate (R01786, EC 2.7.1.2). Catalysed by glucokinase: H7F36_09370.
- N-Acetylornithine <=> N-Acetyl-L-glutamate 5-semialdehyde. N-Acetylornithine + 2-Oxoglutarate <=> N-Acetyl-L-glutamate 5-semialdehyde + L-Glutamate (R02283, EC 2.6.1.11). Catalysed by acetylornithine/N-succinyldiaminopimelate aminotransferase: H7F36_21490.
- Prunasin <=> Mandelonitrile. Prunasin + H2O <=> Mandelonitrile + D-Glucose (R02558, EC 3.2.1.21). Catalysed by beta-glucosidase: bglX.
- Long-chain alcohol <=> Wax ester. Long-chain acyl-CoA + Long-chain alcohol <=> CoA + Wax ester (R13459, EC 2.3.1.75). Catalysed by wax synthase / diacylglycerol O-acyltransferase: H7F36_07370.
- (R,R)-Butane-2,3-diol <=> (R)-Acetoin. (R,R)-Butane-2,3-diol + NAD+ <=> (R)-Acetoin + NADH + H+ (R02946, EC 1.1.1.4). Catalysed by (R,R)-butanediol dehydrogenase / meso-butanediol dehydrogenase / diacetyl reductase: H7F36_07970.
- Prunasin <=> Amygdalin. Prunasin + D-Glucose <=> Amygdalin + H2O (R02985, EC 3.2.1.21). Catalysed by beta-glucosidase: bglX.
- (S)-3-Hydroxybutanoyl-CoA <=> Crotonoyl-CoA. (S)-3-Hydroxybutanoyl-CoA <=> Crotonoyl-CoA + H2O (R03026, EC 4.2.1.17). Catalysed by enoyl-CoA hydratase: H7F36_01925.
- (S)-2-Methylbutanoyl-CoA <=> 2-Methylbut-2-enoyl-CoA. (S)-2-Methylbutanoyl-CoA + Acceptor <=> 2-Methylbut-2-enoyl-CoA + Reduced acceptor (R03172, EC 1.3.8.1, 1.3.8.7). Catalysed by butyryl-CoA dehydrogenase: H7F36_02315; acyl-CoA dehydrogenase: H7F36_07715, H7F36_11435, H7F36_18635, H7F36_19960.
- (R)-3-(4-Hydroxyphenyl)lactate <=> 3-(4-Hydroxyphenyl)pyruvate. (R)-3-(4-Hydroxyphenyl)lactate + NAD+ <=> 3-(4-Hydroxyphenyl)pyruvate + NADH + H+ (R03337, EC 1.1.1.237). Catalysed by hydroxycarboxylate dehydrogenase B: H7F36_08515.
- (R)-3-(4-Hydroxyphenyl)lactate <=> 3-(4-Hydroxyphenyl)pyruvate. (R)-3-(4-Hydroxyphenyl)lactate + NADP+ <=> 3-(4-Hydroxyphenyl)pyruvate + NADPH + H+ (R03339, EC 1.1.1.237). Catalysed by hydroxycarboxylate dehydrogenase B: H7F36_08515.
- 5-Phosphoribosylamine <=> 5'-Phosphoribosylglycinamide. ATP + 5-Phosphoribosylamine + Glycine <=> ADP + Orthophosphate + 5'-Phosphoribosylglycinamide (R04144, EC 6.3.4.13). Catalysed by phosphoribosylamine---glycine ligase: purD (H7F36_18275).
- 5'-Phosphoribosylglycinamide <=> 5'-Phosphoribosyl-N-formylglycinamide. 10-Formyltetrahydrofolate + 5'-Phosphoribosylglycinamide <=> Tetrahydrofolate + 5'-Phosphoribosyl-N-formylglycinamide (R04325, EC 2.1.2.2). Catalysed by phosphoribosylglycinamide formyltransferase 1: H7F36_00450.
- 5'-Phosphoribosyl-N-formylglycinamide <=> 2-(Formamido)-N1-(5'-phosphoribosyl)acetamidine. ATP + 5'-Phosphoribosyl-N-formylglycinamide + L-Glutamine + H2O <=> ADP + Orthophosphate + 2-(Formamido)-N1-(5'-phosphoribosyl)acetamidine + L-Glutamate (R04463, EC 6.3.5.3). Catalysed by phosphoribosylformylglycinamidine synthase: purL (H7F36_16540).
- 2-(Formamido)-N1-(5'-phosphoribosyl)acetamidine <=> Aminoimidazole ribotide. ATP + 2-(Formamido)-N1-(5'-phosphoribosyl)acetamidine <=> ADP + Orthophosphate + Aminoimidazole ribotide (R04208, EC 6.3.3.1). Catalysed by phosphoribosylformylglycinamidine cyclo-ligase: H7F36_21450.
- Aminoimidazole ribotide <=> 5-Carboxyamino-1-(5-phospho-D-ribosyl)imidazole. ATP + Aminoimidazole ribotide + HCO3- <=> ADP + Orthophosphate + 5-Carboxyamino-1-(5-phospho-D-ribosyl)imidazole (R07404, EC 6.3.4.18). Catalysed by 5-(carboxyamino)imidazole ribonucleotide synthase: H7F36_04565.
- 5-Carboxyamino-1-(5-phospho-D-ribosyl)imidazole <=> 1-(5-Phospho-D-ribosyl)-5-amino-4-imidazolecarboxylate (R07405, EC 5.4.99.18). Catalysed by 5-(carboxyamino)imidazole ribonucleotide mutase: purE (H7F36_04570).
- 1-(5-Phospho-D-ribosyl)-5-amino-4-imidazolecarboxylate <=> 1-(5'-Phosphoribosyl)-5-amino-4-(N-succinocarboxamide)-imidazole. ATP + 1-(5-Phospho-D-ribosyl)-5-amino-4-imidazolecarboxylate + L-Aspartate <=> ADP + Orthophosphate + 1-(5'-Phosphoribosyl)-5-amino-4-(N-succinocarboxamide)-imidazole (R04591, EC 6.3.2.6). Catalysed by phosphoribosylaminoimidazole-succinocarboxamide synthase: H7F36_04585.
- 1-(5'-Phosphoribosyl)-5-amino-4-(N-succinocarboxamide)-imidazole <=> 1-(5'-Phosphoribosyl)-5-amino-4-imidazolecarboxamide. 1-(5'-Phosphoribosyl)-5-amino-4-(N-succinocarboxamide)-imidazole <=> Fumarate + 1-(5'-Phosphoribosyl)-5-amino-4-imidazolecarboxamide (R04559, EC 4.3.2.2). Catalysed by adenylosuccinate lyase: purB (H7F36_04860).
- 1-(5'-Phosphoribosyl)-5-amino-4-imidazolecarboxamide <=> 1-(5'-Phosphoribosyl)-5-formamido-4-imidazolecarboxamide. 10-Formyltetrahydrofolate + 1-(5'-Phosphoribosyl)-5-amino-4-imidazolecarboxamide <=> Tetrahydrofolate + 1-(5'-Phosphoribosyl)-5-formamido-4-imidazolecarboxamide (R04560, EC 2.1.2.3). Catalysed by phosphoribosylaminoimidazolecarboxamide formyltransferase / IMP cyclohydrolase: purH.
- 5'-Phosphoribosylglycinamide <=> 5'-Phosphoribosyl-N-formylglycinamide. Formate + ATP + 5'-Phosphoribosylglycinamide <=> ADP + Orthophosphate + 5'-Phosphoribosyl-N-formylglycinamide (R06974, EC 6.3.1.21). Catalysed by phosphoribosylglycinamide formyltransferase 2: purT (H7F36_08180).
- (2S,3S)-3-Hydroxy-2-methylbutanoyl-CoA <=> 2-Methylbut-2-enoyl-CoA. (2S,3S)-3-Hydroxy-2-methylbutanoyl-CoA <=> 2-Methylbut-2-enoyl-CoA + H2O (R04204, EC 4.2.1.17). Catalysed by enoyl-CoA hydratase: H7F36_01925.
- 2-Octaprenyl-6-methoxy-1,4-benzoquinone <=> 2-Octaprenyl-3-methyl-6-methoxy-1,4-benzoquinone. 2-Octaprenyl-6-methoxy-1,4-benzoquinone + S-Adenosyl-L-methionine <=> 2-Octaprenyl-3-methyl-6-methoxy-1,4-benzoquinone + S-Adenosyl-L-homocysteine (R04990). Catalysed by demethylmenaquinone methyltransferase / 2-methoxy-6-polyprenyl-1,4-benzoquinol methylase: ubiE.
- 2-Octaprenyl-3-methyl-5-hydroxy-6-methoxy-1,4-benzoquinone <=> Ubiquinone-8. 2-Octaprenyl-3-methyl-5-hydroxy-6-methoxy-1,4-benzoquinone + S-Adenosyl-L-methionine <=> Ubiquinone-8 + S-Adenosyl-L-homocysteine (R05614, EC 2.1.1.64). Catalysed by 2-polyprenyl-6-hydroxyphenyl methylase / 3-demethylubiquinone-9 3-methyltransferase: ubiG.
- meso-2,3-Butanediol <=> (S)-Acetoin. meso-2,3-Butanediol + NAD+ <=> (S)-Acetoin + NADH + H+ (R10504, EC 1.1.1.-). Catalysed by (R,R)-butanediol dehydrogenase / meso-butanediol dehydrogenase / diacetyl reductase: H7F36_07970.
- Very-long-chain acyl-CoA <=> Very-long-chain alpha-carboxyacyl-CoA. ATP + Very-long-chain acyl-CoA + HCO3- <=> ADP + Orthophosphate + Very-long-chain alpha-carboxyacyl-CoA (R13256, EC 6.4.1.-). Catalysed by acetyl-CoA/propionyl-CoA/long-chain acyl-CoA carboxylase, biotin carboxylase, biotin carboxyl carrier protein: H7F36_13180.
- UDP-glucose <=> D-Glucose 1-phosphate. UTP + D-Glucose 1-phosphate <=> Diphosphate + UDP-glucose (R00289, EC 2.7.7.9). Catalysed by UTP--glucose-1-phosphate uridylyltransferase: galU (H7F36_00305).
- D-Fructose <=> D-Fructose 6-phosphate. ATP + D-Fructose <=> ADP + D-Fructose 6-phosphate (R00760, EC 2.7.1.4). Catalysed by fructokinase: H7F36_14580.
- UDP-glucose <=> alpha,alpha'-Trehalose 6-phosphate. UDP-glucose + alpha-D-Glucose 6-phosphate <=> UDP + alpha,alpha'-Trehalose 6-phosphate (R02737, EC 2.4.1.15). Catalysed by trehalose 6-phosphate synthase: otsA (H7F36_09380).
- alpha,alpha'-Trehalose 6-phosphate <=> alpha,alpha-Trehalose. alpha,alpha'-Trehalose 6-phosphate + H2O <=> alpha,alpha-Trehalose + Orthophosphate (R02778, EC 3.1.3.12). Catalysed by trehalose 6-phosphate phosphatase: otsB (H7F36_09385).
- Prephytoene diphosphate <=> all-trans-Phytoene + Diphosphate (R07270, EC 2.5.1.32). Catalysed by 15-cis-phytoene synthase: hpnD, H7F36_19615.
- Enzyme N6-(dihydrolipoyl)lysine + NAD+ <=> Enzyme N6-(lipoyl)lysine + NADH + H+ (R07618, EC 1.8.1.4). Catalysed by dihydrolipoyl dehydrogenase: lpdA.

Other genes on the map:
- plsX (H7F36_21830): (GenBank) phosphate acyltransferase PlsX [K03621; EC 2.3.1.274]
- H7F36_09785: L-iditol 2-dehydrogenase [K08261; EC 1.1.99.21, 1.1.99.22]

Modules complete in this genome:
- Valine/isoleucine biosynthesis, pyruvate => valine / 2-oxobutanoate => isoleucine (M00019)
- Cysteine biosynthesis, serine => cysteine (M00021)
- Shikimate pathway, phosphoenolpyruvate + erythrose-4P => chorismate (M00022)
- Tryptophan biosynthesis, chorismate => tryptophan (M00023)
- Phenylalanine biosynthesis, chorismate => phenylpyruvate => phenylalanine (M00024)
- Riboflavin biosynthesis, plants and bacteria, GTP => riboflavin/FMN/FAD (M00125)
- Histidine biosynthesis, PRPP => histidine (M00026)
- Glyoxylate cycle (M00012)
- Threonine biosynthesis, aspartate => homoserine => threonine (M00018)
- Heme biosynthesis, plants and bacteria, glutamate => heme (M00121)
- Lycopene biosynthesis, geranylgeranyl-PP => lycopene (M00097)
- Trehalose biosynthesis, D-glucose-1P => trehalose (M00565)
- Leucine biosynthesis, 2-oxoisovalerate => 2-oxoisocaproate (M00432)
- dTDP-L-Rha biosynthesis, Glc-1P => dTDP-L-Rha (M00793)
